A KEGG organism pathway
Organism: Monosiga brevicollis (Eukaryotes > Protists > other Opisthokonta > Choanoflagellates) (part 7 of 8)
Projected from a reference pathway through KEGG orthologs, so not all of it need apply to this organism.

## Further reactions
* Links Enzyme N6-(lipoyl)lysine + 4-Methyl-2-oxopentanoate and [Dihydrolipoyllysine-residue (2-methylpropanoyl)transferase] S-(3-methylbutanoyl)dihydrolipoyllysine. 4-Methyl-2-oxopentanoate + Enzyme N6-(lipoyl)lysine <=> [Dihydrolipoyllysine-residue (2-methylpropanoyl)transferase] S-(3-methylbutanoyl)dihydrolipoyllysine + CO2 (R01702, EC 1.2.4.4). Catalysed by 2-oxoisovalerate dehydrogenase E1 component subunit alpha: MONBRDRAFT_38974; 2-oxoisovalerate dehydrogenase E1 component subunit beta: MONBRDRAFT_22737.
* Ascorbate <=> Dehydroascorbate. Oxygen + 2 Ascorbate <=> 2 Dehydroascorbate + 2 H2O (R00068, EC 1.10.3.3). Catalysed by L-ascorbate oxidase: MONBRDRAFT_26986.
* Ascorbate <=> Monodehydroascorbate. NAD+ + 2 Ascorbate <=> NADH + 2 Monodehydroascorbate + H+ (R00095, EC 1.6.5.4). Catalysed by monodehydroascorbate reductase (NADH): MONBRDRAFT_32264.
* Ascorbate <=> Dehydroascorbate. Ascorbate + Hydrogen peroxide <=> Dehydroascorbate + 2 H2O (R00644, EC 1.11.1.11). Catalysed by L-ascorbate peroxidase: MONBRDRAFT_13407, MONBRDRAFT_18816.
* Ascorbate <=> Monodehydroascorbate. 2 Ascorbate + Hydrogen peroxide <=> 2 Monodehydroascorbate + 2 H2O (R09540, EC 1.11.1.11). Catalysed by L-ascorbate peroxidase: MONBRDRAFT_13407, MONBRDRAFT_18816.
* Oxalate <=> Oxalyl-CoA. ATP + Oxalate + CoA <=> AMP + Diphosphate + Oxalyl-CoA (R01558, EC 6.2.1.8). Catalysed by oxalate---CoA ligase: MONBRDRAFT_8559.
* 4-Aminobutanoate <=> Homocarnosine. Homocarnosine + H2O <=> 4-Aminobutanoate + L-Histidine (R01992, EC 3.4.13.18). Catalysed by cytosolic nonspecific dipeptidase: MONBRDRAFT_37652.
* D-Arginine <=> 5-Guanidino-2-oxopentanoate. D-Arginine + H2O + Oxygen <=> 5-Guanidino-2-oxopentanoate + Ammonia + Hydrogen peroxide (R02923, EC 1.4.3.3). Catalysed by D-amino-acid oxidase: MONBRDRAFT_15811.
* Pyridoxal phosphate <=> Pyridoxamine phosphate. Pyridoxamine phosphate + H2O + Oxygen <=> Pyridoxal phosphate + Ammonia + Hydrogen peroxide (R00277, EC 1.4.3.5). Catalysed by pyridoxamine 5'-phosphate oxidase: MONBRDRAFT_7329.
* Pyridoxamine phosphate <=> Pyridoxamine. ATP + Pyridoxamine <=> ADP + Pyridoxamine phosphate (R02493, EC 2.7.1.35). Catalysed by pyridoxine kinase: MONBRDRAFT_34908.
* O-Phospho-L-serine <=> L-Cysteine. O-Phospho-L-serine + Hydrogen sulfide <=> L-Cysteine + Orthophosphate (R07274, EC 2.5.1.47). Catalysed by cysteine synthase: MONBRDRAFT_12054, MONBRDRAFT_28906, MONBRDRAFT_30290.
* Tryptamine <=> Indole-3-acetaldehyde. Tryptamine + H2O + Oxygen <=> Indole-3-acetaldehyde + Ammonia + Hydrogen peroxide (R02173, EC 1.4.3.4). Catalysed by monoamine oxidase: MONBRDRAFT_23499.
* Androsterone <=> Androsterone glucuronide. Androsterone + UDP-glucuronate <=> Androsterone glucuronide + UDP (R02478, EC 2.4.1.17). Catalysed by glucuronosyltransferase: MONBRDRAFT_37473.
* Estrone <=> Estradiol-17beta. Estradiol-17beta + NAD+ <=> Estrone + NADH + H+ (R02352, EC 1.1.1.62). Catalysed by 17beta-estradiol 17-dehydrogenase / very-long-chain 3-oxoacyl-CoA reductase: MONBRDRAFT_24373, MONBRDRAFT_34247, MONBRDRAFT_38222.
* Estriol <=> 16alpha-Hydroxyestrone. Estriol + NAD+ <=> 16alpha-Hydroxyestrone + NADH + H+ (R04681, EC 1.1.1.62). Catalysed by 17beta-estradiol 17-dehydrogenase / very-long-chain 3-oxoacyl-CoA reductase: MONBRDRAFT_24373, MONBRDRAFT_34247, MONBRDRAFT_38222.
* Estriol <=> 16alpha-Hydroxyestrone. Estriol + NADP+ <=> 16alpha-Hydroxyestrone + NADPH + H+ (R04682, EC 1.1.1.62). Catalysed by 17beta-estradiol 17-dehydrogenase / very-long-chain 3-oxoacyl-CoA reductase: MONBRDRAFT_24373, MONBRDRAFT_34247, MONBRDRAFT_38222.
* Estrone <=> Estradiol-17beta. Estradiol-17beta + NADP+ <=> Estrone + NADPH + H+ (R02353, EC 1.1.1.62). Catalysed by 17beta-estradiol 17-dehydrogenase / very-long-chain 3-oxoacyl-CoA reductase: MONBRDRAFT_24373, MONBRDRAFT_34247, MONBRDRAFT_38222.
* Thymine <=> Thymidine. Thymidine + Orthophosphate <=> Thymine + 2-Deoxy-D-ribose 1-phosphate (R01570, EC 2.4.2.4). Catalysed by thymidine phosphorylase: MONBRDRAFT_31810.
* dTMP <=> dTDP. dTDP + H2O <=> dTMP + Orthophosphate (R02092, EC 3.6.1.5). Catalysed by apyrase: MONBRDRAFT_28117.
* dTDP <=> dTTP. dTTP + H2O <=> dTDP + Orthophosphate (R02095, EC 3.6.1.5). Catalysed by apyrase: MONBRDRAFT_28117.
* Thymidine <=> dTMP. dTMP + H2O <=> Thymidine + Orthophosphate (R01569, EC 3.1.3.5, 3.1.3.89). Catalysed by 5'-nucleotidase: MONBRDRAFT_27202; 5'-deoxynucleotidase: MONBRDRAFT_28373.
* Starch <=> alpha-D-Glucose. Starch + H2O <=> D-Glucose + Starch (R01790, EC 3.2.1.3). Catalysed by glucoamylase: MONBRDRAFT_30836.
* Starch <=> Dextrin. Starch <=> Dextrin + Maltose (R02112, EC 3.2.1.1). Catalysed by alpha-amylase: MONBRDRAFT_14014, MONBRDRAFT_28711.
* Maltodextrin <=> Maltose. Maltodextrin + H2O <=> Maltose (R11262, EC 3.2.1.1). Catalysed by alpha-amylase: MONBRDRAFT_14014, MONBRDRAFT_28711.
* Tetrahydrobiopterin <=> 4a-Hydroxytetrahydrobiopterin. L-Phenylalanine + Tetrahydrobiopterin + Oxygen <=> L-Tyrosine + 4a-Hydroxytetrahydrobiopterin (R07211, EC 1.14.16.1). Catalysed by phenylalanine-4-hydroxylase: MONBRDRAFT_31770.
* 4a-Hydroxytetrahydrobiopterin <=> Dihydrobiopterin. 4a-Hydroxytetrahydrobiopterin <=> Dihydrobiopterin + H2O (R04734, EC 4.2.1.96). Catalysed by 4a-hydroxytetrahydrobiopterin dehydratase: MONBRDRAFT_3695.
* Tetrahydrobiopterin <=> 7,8-Dihydrobiopterin. Tetrahydrobiopterin + NADP+ <=> 7,8-Dihydrobiopterin + NADPH + H+ (R11765, EC 1.5.1.3). Catalysed by dihydrofolate reductase: MONBRDRAFT_29079.
* Naringenin <=> Naringenin 7-O-beta-D-glucoside. Naringenin 7-O-beta-D-glucoside + H2O <=> Naringenin + beta-D-Glucose (R13081, EC 3.2.1.21). Catalysed by beta-glucosidase: MONBRDRAFT_23194, MONBRDRAFT_25926, MONBRDRAFT_32335, MONBRDRAFT_33656.
* N-Acetylneuraminate <=> N-Acetyl-D-mannosamine. N-Acetylneuraminate <=> N-Acetyl-D-mannosamine + Pyruvate (R01811, EC 4.1.3.3). Catalysed by N-acetylneuraminate lyase: MONBRDRAFT_26275.
* Tyramine <=> 4-Hydroxyphenylacetaldehyde. Tyramine + H2O + Oxygen <=> 4-Hydroxyphenylacetaldehyde + Ammonia + Hydrogen peroxide (R02382, EC 1.4.3.4). Catalysed by monoamine oxidase: MONBRDRAFT_23499.
* (S)-4-Hydroxymandelonitrile <=> Dhurrin. Dhurrin + H2O <=> (S)-4-Hydroxymandelonitrile + beta-D-Glucose (R10035, EC 3.2.1.21). Catalysed by beta-glucosidase: MONBRDRAFT_23194, MONBRDRAFT_25926, MONBRDRAFT_32335, MONBRDRAFT_33656.
* Sphinganine <=> Sphinganine 1-phosphate. ATP + Sphinganine <=> ADP + Sphinganine 1-phosphate (R02976, EC 2.7.1.91). Catalysed by sphingosine kinase: MONBRDRAFT_33671.
* Sphinganine 1-phosphate <=> Ethanolamine phosphate. Sphinganine 1-phosphate <=> Ethanolamine phosphate + Hexadecanal (R02464, EC 4.1.2.27). Catalysed by sphinganine-1-phosphate aldolase: MONBRDRAFT_14889, MONBRDRAFT_32346.
* Ethanolamine phosphate <=> Acetaldehyde. Ethanolamine phosphate + H2O <=> Acetaldehyde + Ammonia + Orthophosphate (R00748, EC 4.2.3.2). Catalysed by ethanolamine-phosphate phospho-lyase: MONBRDRAFT_30473.
* Sphinganine <=> Dihydroceramide. Dihydroceramide + H2O <=> Fatty acid + Sphinganine (R06518, EC 3.5.1.23). Catalysed by dihydroceramidase: MONBRDRAFT_37733; acid ceramidase: MONBRDRAFT_10877.
* Sphinganine <=> Sphinganine 1-phosphate. Sphinganine 1-phosphate + H2O <=> Sphinganine + Orthophosphate (R06520, EC 3.1.3.4, 3.1.3.-). Catalysed by sphingosine-1-phosphate phosphatase 1: MONBRDRAFT_31293.
* Phytosphingosine <=> Phytoceramide. Phytoceramide + H2O <=> Fatty acid + Phytosphingosine (R06528, EC 3.5.1.23). Catalysed by acid ceramidase: MONBRDRAFT_10877.
* N-Acylsphingosine <=> Ceramide 1-phosphate. ATP + N-Acylsphingosine <=> ADP + Ceramide 1-phosphate (R01495, EC 2.7.1.138). Catalysed by ceramide kinase: MONBRDRAFT_11991.
* Sphingosine <=> Sphingosine 1-phosphate. Sphingosine 1-phosphate + H2O <=> Sphingosine + Orthophosphate (R06521, EC 3.1.3.4, 3.1.3.-). Catalysed by sphingosine-1-phosphate phosphatase 1: MONBRDRAFT_31293.
* Sphingosine <=> Psychosine. Psychosine + H2O <=> D-Galactose + Sphingosine (R13179, EC 3.2.1.46). Catalysed by galactosylceramidase: MONBRDRAFT_480, MONBRDRAFT_566.
* N-Acylsphingosine <=> Glucosylceramide. Glucosylceramide + H2O <=> D-Glucose + N-Acylsphingosine (R01498, EC 3.2.1.45). Catalysed by non-lysosomal glucosylceramidase: MONBRDRAFT_32681.
* N-Acylsphingosine <=> Galactosylceramide. Galactosylceramide + H2O <=> D-Galactose + N-Acylsphingosine (R03617, EC 3.2.1.46). Catalysed by galactosylceramidase: MONBRDRAFT_480, MONBRDRAFT_566.
* Galactosylceramide <=> GM4. Galactosylceramide + N-Acetylneuraminate <=> GM4 + H2O (R04018, EC 3.2.1.18). Catalysed by sialidase-1: MONBRDRAFT_22854, MONBRDRAFT_28502.
* Galactosylceramide <=> Sulfatide. Sulfatide + H2O <=> Galactosylceramide + Sulfate (R04856, EC 3.1.6.8). Catalysed by arylsulfatase A: MONBRDRAFT_11941, MONBRDRAFT_13963, MONBRDRAFT_23070, MONBRDRAFT_28173.
* N-Acylsphingosine <=> Ceramide 1-phosphate. Ceramide 1-phosphate + H2O <=> N-Acylsphingosine + Orthophosphate (R06522, EC 3.1.3.4, 3.1.3.-). Catalysed by sphingosine-1-phosphate phosphatase 1: MONBRDRAFT_31293.
* S-(Hydroxymethyl)glutathione <=> S-Formylglutathione. S-(Hydroxymethyl)glutathione + NAD+ <=> S-Formylglutathione + NADH + H+ (R06983, EC 1.1.1.284). Catalysed by S-(hydroxymethyl)glutathione dehydrogenase / alcohol dehydrogenase: MONBRDRAFT_20739, MONBRDRAFT_32407.
* (GlcNAc)2 (Man)5 (Asn)1 <=> (GlcNAc)3 (Man)5 (Asn)1. UDP-N-acetyl-D-glucosamine + G00012 <=> UDP + G00013 (R05983, EC 2.4.1.101). Catalysed by alpha-1,3-mannosyl-glycoprotein beta-1,2-N-acetylglucosaminyltransferase: MONBRDRAFT_28515.
* Molybdoenzyme molybdenum cofactor <=> Thio-molybdenum cofactor. Molybdoenzyme molybdenum cofactor + L-Cysteine + Reduced acceptor + H+ <=> Thio-molybdenum cofactor + L-Alanine + H2O + Acceptor (R11583, EC 2.8.1.9). Catalysed by molybdenum cofactor sulfurtransferase: MONBRDRAFT_26864.
* Dopamine <=> 3,4-Dihydroxyphenylacetaldehyde. Dopamine + H2O + Oxygen <=> 3,4-Dihydroxyphenylacetaldehyde + Ammonia + Hydrogen peroxide (R04300, EC 1.4.3.4). Catalysed by monoamine oxidase: MONBRDRAFT_23499.
* 3-Methoxytyramine <=> 3-Methoxy-4-hydroxyphenylacetaldehyde. 3-Methoxytyramine + H2O + Oxygen <=> 3-Methoxy-4-hydroxyphenylacetaldehyde + Hydrogen peroxide + Ammonia (R04890, EC 1.4.3.4). Catalysed by monoamine oxidase: MONBRDRAFT_23499.
* 5-Oxoproline <=> L-Glutamate. ATP + 5-Oxoproline + 2 H2O <=> ADP + Orthophosphate + L-Glutamate (R00251, EC 3.5.2.9). Catalysed by 5-oxoprolinase (ATP-hydrolysing): MONBRDRAFT_15677.
* Propanoate <=> Propanoyl-CoA. ATP + Propanoate + CoA <=> AMP + Diphosphate + Propanoyl-CoA (R00925, EC 6.2.1.1). Catalysed by acetyl-CoA synthetase: MONBRDRAFT_13263, MONBRDRAFT_20111.
* D-Tagatose 6-phosphate <=> D-Tagatose 1,6-bisphosphate. D-Tagatose 6-phosphate + ATP <=> D-Tagatose 1,6-bisphosphate + ADP (R03236, EC 2.7.1.11). Catalysed by 6-phosphofructokinase 1: MONBRDRAFT_17406.
* D-Tagatose 6-phosphate <=> D-Tagatose 1,6-bisphosphate. CTP + D-Tagatose 6-phosphate <=> CDP + D-Tagatose 1,6-bisphosphate (R03237, EC 2.7.1.11). Catalysed by 6-phosphofructokinase 1: MONBRDRAFT_17406.
* D-Tagatose 6-phosphate <=> D-Tagatose 1,6-bisphosphate. UTP + D-Tagatose 6-phosphate <=> UDP + D-Tagatose 1,6-bisphosphate (R03238, EC 2.7.1.11). Catalysed by 6-phosphofructokinase 1: MONBRDRAFT_17406.
* D-Tagatose 6-phosphate <=> D-Tagatose 1,6-bisphosphate. ITP + D-Tagatose 6-phosphate <=> IDP + D-Tagatose 1,6-bisphosphate (R03239, EC 2.7.1.11). Catalysed by 6-phosphofructokinase 1: MONBRDRAFT_17406.
* D-myo-Inositol 1,4,5-trisphosphate <=> 1D-myo-Inositol 1,4-bisphosphate. D-myo-Inositol 1,4,5-trisphosphate + H2O <=> 1D-myo-Inositol 1,4-bisphosphate + Orthophosphate (R03394, EC 3.1.3.56). Catalysed by inositol polyphosphate 5-phosphatase INPP5A: MONBRDRAFT_33207.
* 1D-myo-Inositol 1,3,4,5-tetrakisphosphate <=> 1D-myo-Inositol 1,3,4-trisphosphate. ATP + 1D-myo-Inositol 1,3,4-trisphosphate <=> ADP + 1D-myo-Inositol 1,3,4,5-tetrakisphosphate (R03428, EC 2.7.1.159). Catalysed by inositol-1,3,4-trisphosphate 5/6-kinase / inositol-tetrakisphosphate 1-kinase: MONBRDRAFT_33295.
* 4-Aminobutyraldehyde <=> 4-Aminobutanoate. 4-Aminobutyraldehyde + NADP+ + H2O <=> 4-Aminobutanoate + NADPH + H+ (R01986, EC 1.2.1.3). Catalysed by aldehyde dehydrogenase (NAD+): MONBRDRAFT_27372; aldehyde dehydrogenase family 7 member A1: MONBRDRAFT_37970.
* 4-Aminobutyraldehyde <=> 4-Aminobutanoate. 4-Aminobutyraldehyde + NAD+ + H2O <=> 4-Aminobutanoate + NADH + H+ (R02549, EC 1.2.1.3). Catalysed by aldehyde dehydrogenase (NAD+): MONBRDRAFT_27372; aldehyde dehydrogenase family 7 member A1: MONBRDRAFT_37970.
* Spermidine <=> Spermine. S-Adenosylmethioninamine + Spermidine <=> 5'-Methylthioadenosine + Spermine (R02869, EC 2.5.1.22). Catalysed by spermine synthase: MONBRDRAFT_30201.
* 5-Hydroxy-L-tryptophan <=> 5-Hydroxy-N-formylkynurenine. 5-Hydroxy-L-tryptophan + Oxygen <=> 5-Hydroxy-N-formylkynurenine (R02702, EC 1.13.11.52). Catalysed by indoleamine 2,3-dioxygenase: MONBRDRAFT_31854.
* 5-Hydroxy-N-formylkynurenine <=> 5-Hydroxykynurenine. 5-Hydroxy-N-formylkynurenine + H2O <=> 5-Hydroxykynurenine + Formate (R04911, EC 3.5.1.9). Catalysed by arylformamidase: MONBRDRAFT_32923.
* L-Noradrenaline <=> 3,4-Dihydroxymandelaldehyde. L-Noradrenaline + H2O + Oxygen <=> 3,4-Dihydroxymandelaldehyde + Ammonia + Hydrogen peroxide (R02532, EC 1.4.3.4). Catalysed by monoamine oxidase: MONBRDRAFT_23499.
* 3,4-Dihydroxymandelaldehyde <=> L-Adrenaline. L-Adrenaline + H2O + Oxygen <=> 3,4-Dihydroxymandelaldehyde + Methylamine + Hydrogen peroxide (R02919, EC 1.4.3.4). Catalysed by monoamine oxidase: MONBRDRAFT_23499.
* L-Metanephrine <=> 3-Methoxy-4-hydroxyphenylglycolaldehyde. L-Metanephrine + H2O + Oxygen <=> 3-Methoxy-4-hydroxyphenylglycolaldehyde + Hydrogen peroxide + Methylamine (R04894, EC 1.4.3.4). Catalysed by monoamine oxidase: MONBRDRAFT_23499.
* 3,4-Dihydroxymandelaldehyde <=> 3,4-Dihydroxyphenylethyleneglycol. 3,4-Dihydroxyphenylethyleneglycol + NAD+ <=> 3,4-Dihydroxymandelaldehyde + NADH + H+ (R04880, EC 1.1.1.1). Catalysed by S-(hydroxymethyl)glutathione dehydrogenase / alcohol dehydrogenase: MONBRDRAFT_20739, MONBRDRAFT_32407.
* L-Normetanephrine <=> 3-Methoxy-4-hydroxyphenylglycolaldehyde. L-Normetanephrine + H2O + Oxygen <=> 3-Methoxy-4-hydroxyphenylglycolaldehyde + Ammonia + Hydrogen peroxide (R04893, EC 1.4.3.4). Catalysed by monoamine oxidase: MONBRDRAFT_23499.
* L-Glutamate 5-semialdehyde <=> L-Glutamate. L-Glutamate 5-semialdehyde + NAD+ + H2O <=> L-Glutamate + NADH + H+ (R00245, EC 1.2.1.88). Catalysed by 1-pyrroline-5-carboxylate dehydrogenase: MONBRDRAFT_32088.
* 3'-Phosphoadenylyl sulfate <=> Adenylyl sulfate. 3'-Phosphoadenylyl sulfate + H2O <=> Adenylyl sulfate + Orthophosphate (R00508, EC 3.1.3.7). Catalysed by 3'(2'), 5'-bisphosphate nucleotidase: MONBRDRAFT_32506.
* Lactose <=> alpha-D-Glucose + D-Galactose. Lactose + H2O <=> alpha-D-Glucose + D-Galactose (R01678, EC 3.2.1.23). Catalysed by beta-galactosidase: MONBRDRAFT_22533.
* Raffinose <=> Sucrose. Raffinose + H2O <=> D-Galactose + Sucrose (R01103, EC 3.2.1.22). Catalysed by alpha-galactosidase: MONBRDRAFT_23493, MONBRDRAFT_28470, MONBRDRAFT_29066, MONBRDRAFT_30876, MONBRDRAFT_32350, MONBRDRAFT_34585, MONBRDRAFT_7758.
* Melibiose <=> D-Glucose. Melibiose + H2O <=> D-Galactose + D-Glucose (R01101, EC 3.2.1.22). Catalysed by alpha-galactosidase: MONBRDRAFT_23493, MONBRDRAFT_28470, MONBRDRAFT_29066, MONBRDRAFT_30876, MONBRDRAFT_32350, MONBRDRAFT_34585, MONBRDRAFT_7758.
* D-Gal alpha 1->6D-Gal alpha 1->6D-Glucose <=> D-Galactose. D-Gal alpha 1->6D-Gal alpha 1->6D-Glucose + H2O <=> D-Galactose + Melibiose (R05549, EC 3.2.1.22). Catalysed by alpha-galactosidase: MONBRDRAFT_23493, MONBRDRAFT_28470, MONBRDRAFT_29066, MONBRDRAFT_30876, MONBRDRAFT_32350, MONBRDRAFT_34585, MONBRDRAFT_7758.
* Raffinose <=> Stachyose. Stachyose + H2O <=> Raffinose + D-Galactose (R03634, EC 3.2.1.22). Catalysed by alpha-galactosidase: MONBRDRAFT_23493, MONBRDRAFT_28470, MONBRDRAFT_29066, MONBRDRAFT_30876, MONBRDRAFT_32350, MONBRDRAFT_34585, MONBRDRAFT_7758.
* sn-Glycerol 3-phosphate <=> Glycerone phosphate. sn-Glycerol 3-phosphate + NAD+ <=> Glycerone phosphate + NADH + H+ (R00842, EC 1.1.1.8). Catalysed by glycerol-3-phosphate dehydrogenase (NAD+): MONBRDRAFT_8394.
* sn-Glycerol 3-phosphate <=> Glycerol. ATP + Glycerol <=> ADP + sn-Glycerol 3-phosphate (R00847, EC 2.7.1.30). Catalysed by glycerol kinase: MONBRDRAFT_34332.
* 2-Acetyl-1-alkyl-sn-glycero-3-phosphocholine <=> 1-Organyl-2-lyso-sn-glycero-3-phosphocholine. Acetyl-CoA + 1-Organyl-2-lyso-sn-glycero-3-phosphocholine <=> CoA + 2-Acetyl-1-alkyl-sn-glycero-3-phosphocholine (R03437, EC 2.3.1.67). Catalysed by lysophosphatidylcholine acyltransferase / lyso-PAF acetyltransferase: MONBRDRAFT_33064.
* 1-Organyl-2-lyso-sn-glycero-3-phosphocholine <=> 1-Radyl-2-acyl-sn-glycero-3-phosphocholine. Acyl-CoA + 1-Organyl-2-lyso-sn-glycero-3-phosphocholine <=> CoA + 1-Radyl-2-acyl-sn-glycero-3-phosphocholine (R03438, EC 2.3.1.23). Catalysed by lysophosphatidylcholine acyltransferase / lyso-PAF acetyltransferase: MONBRDRAFT_33064.
* 1-Organyl-2-lyso-sn-glycero-3-phosphocholine <=> 1-Radyl-2-acyl-sn-glycero-3-phosphocholine. 1-Radyl-2-acyl-sn-glycero-3-phosphocholine + H2O <=> 1-Organyl-2-lyso-sn-glycero-3-phosphocholine + Carboxylate (R07387, EC 3.1.1.4). Catalysed by TAG lipase / steryl ester hydrolase / phospholipase A2 / LPA acyltransferase: MONBRDRAFT_31257.
* 2-Acetyl-1-alkyl-sn-glycero-3-phosphocholine <=> 1-Organyl-2-lyso-sn-glycero-3-phosphocholine. 2-Acetyl-1-alkyl-sn-glycero-3-phosphocholine + H2O <=> 1-Organyl-2-lyso-sn-glycero-3-phosphocholine + Acetate (R04452, EC 3.1.1.47). Catalysed by platelet-activating factor acetylhydrolase IB subunit alpha: MONBRDRAFT_35260.
* 1,2-Diacyl-sn-glycerol <=> Phosphatidate. ATP + 1,2-Diacyl-sn-glycerol <=> ADP + Phosphatidate (R02240, EC 2.7.1.107). Catalysed by diacylglycerol kinase (ATP): MONBRDRAFT_29810, MONBRDRAFT_37869.
* N-Acetyl-D-glucosamine 6-phosphate <=> D-Glucosamine 6-phosphate. N-Acetyl-D-glucosamine 6-phosphate + H2O <=> D-Glucosamine 6-phosphate + Acetate (R02059, EC 3.5.1.25). Catalysed by N-acetylglucosamine-6-phosphate deacetylase: MONBRDRAFT_12259.
* cis-4-Hydroxy-D-proline <=> 1-Pyrroline-4-hydroxy-2-carboxylate. cis-4-Hydroxy-D-proline + Oxygen <=> 1-Pyrroline-4-hydroxy-2-carboxylate + Hydrogen peroxide (R04221, EC 1.4.3.3). Catalysed by D-amino-acid oxidase: MONBRDRAFT_15811.
* 3-(Methylthio)propanoate <=> 1,2-Dihydroxy-5-(methylthio)pent-1-en-3-one. 1,2-Dihydroxy-5-(methylthio)pent-1-en-3-one + Oxygen <=> 3-(Methylthio)propanoate + Formate + CO (R07363, EC 1.13.11.53). Catalysed by 1,2-dihydroxy-3-keto-5-methylthiopentene dioxygenase: MONBRDRAFT_12562.
* Phytic acid <=> 1-Diphosinositol pentakisphosphate. ATP + Phytic acid <=> ADP + 1-Diphosinositol pentakisphosphate (R05799, EC 2.7.4.24). Catalysed by inositol-hexakisphosphate/diphosphoinositol-pentakisphosphate 1-kinase: MONBRDRAFT_37460.
* 1-Diphosinositol pentakisphosphate <=> 1D-myo-Inositol 1,5-bis(diphosphate) 2,3,4,6-tetrakisphosphate. ATP + 1-Diphosinositol pentakisphosphate <=> ADP + 1D-myo-Inositol 1,5-bis(diphosphate) 2,3,4,6-tetrakisphosphate (R10548, EC 2.7.4.21). Catalysed by inositol-hexakisphosphate 5-kinase: MONBRDRAFT_30969.
* Phytic acid <=> 5-PP-InsP5. ATP + Phytic acid <=> ADP + 5-PP-InsP5 (R09087, EC 2.7.4.21). Catalysed by inositol-hexakisphosphate 5-kinase: MONBRDRAFT_30969.
* 5-PP-InsP5 <=> 1D-myo-Inositol 1,5-bis(diphosphate) 2,3,4,6-tetrakisphosphate. ATP + 5-PP-InsP5 <=> ADP + 1D-myo-Inositol 1,5-bis(diphosphate) 2,3,4,6-tetrakisphosphate (R08964, EC 2.7.4.24). Catalysed by inositol-hexakisphosphate/diphosphoinositol-pentakisphosphate 1-kinase: MONBRDRAFT_37460.
* 1-Acylglycerol <=> 1,2-Diacyl-sn-glycerol. Acyl-CoA + 1-Acylglycerol <=> CoA + 1,2-Diacyl-sn-glycerol (R03755, EC 2.3.1.22). Catalysed by 2-acylglycerol O-acyltransferase 2: MONBRDRAFT_25681.
* 1-Acylglycerol <=> 1,2-Diacyl-sn-glycerol. 2,3-Dehydroacyl-CoA + 1-Acylglycerol <=> CoA + 1,2-Diacyl-sn-glycerol (R03756, EC 2.3.1.22). Catalysed by 2-acylglycerol O-acyltransferase 2: MONBRDRAFT_25681.
* Lactosylceramide <=> Globotriaosylceramide. H2O + Globotriaosylceramide <=> D-Galactose + Lactosylceramide (R05961, EC 3.2.1.22). Catalysed by alpha-galactosidase: MONBRDRAFT_23493, MONBRDRAFT_28470, MONBRDRAFT_29066, MONBRDRAFT_30876, MONBRDRAFT_32350, MONBRDRAFT_34585, MONBRDRAFT_7758.
* Globotriaosylceramide <=> Globoside. H2O + Globoside <=> N-Acetyl-D-galactosamine + Globotriaosylceramide (R05963, EC 3.2.1.52). Catalysed by hexosaminidase: MONBRDRAFT_12187, MONBRDRAFT_15452, MONBRDRAFT_18960, MONBRDRAFT_21466, MONBRDRAFT_25125, MONBRDRAFT_38414.
* GM2 <=> GM1. GM1 + H2O <=> GM2 + D-Galactose (R06010, EC 3.2.1.23). Catalysed by beta-galactosidase: MONBRDRAFT_22533.
* GM3 <=> GM2. GM2 + H2O <=> GM3 + N-Acetyl-D-galactosamine (R06004, EC 3.2.1.52). Catalysed by hexosaminidase: MONBRDRAFT_12187, MONBRDRAFT_15452, MONBRDRAFT_18960, MONBRDRAFT_21466, MONBRDRAFT_25125, MONBRDRAFT_38414.
* CDP-diacylglycerol <=> Phosphatidylglycerophosphate. CDP-diacylglycerol + sn-Glycerol 3-phosphate <=> CMP + Phosphatidylglycerophosphate (R01801, EC 2.7.8.5). Catalysed by CDP-diacylglycerol---glycerol-3-phosphate 3-phosphatidyltransferase: MONBRDRAFT_34369.
* Phosphatidylglycerophosphate <=> Phosphatidylglycerol. Phosphatidylglycerophosphate + H2O <=> Phosphatidylglycerol + Orthophosphate (R02029, EC 3.1.3.27). Catalysed by phosphatidylglycerophosphatase: MONBRDRAFT_25411.
* D-Glucose 6-phosphate <=> D-Glucose. ATP + D-Glucose <=> ADP + D-Glucose 6-phosphate (R00299, EC 2.7.1.2). Catalysed by glucokinase: MONBRDRAFT_34533.
* D-Glucose 6-phosphate <=> D-Fructose 6-phosphate (R00771, EC 5.3.1.9). Catalysed by glucose-6-phosphate isomerase: MONBRDRAFT_34352.
* D-Glucose 6-phosphate <=> 1D-myo-Inositol 3-phosphate (R07324, EC 5.5.1.4). Catalysed by myo-inositol-1-phosphate synthase: MONBRDRAFT_31130.
* D-Ornithine <=> 5-Amino-2-oxopentanoic acid. D-Ornithine + H2O + Oxygen <=> 5-Amino-2-oxopentanoic acid + Ammonia + Hydrogen peroxide (R02457, EC 1.4.3.3). Catalysed by D-amino-acid oxidase: MONBRDRAFT_15811.
* Lactosylceramide <=> Glucosylceramide. Lactosylceramide + H2O <=> Glucosylceramide + D-Galactose (R03355, EC 3.2.1.23). Catalysed by beta-galactosidase: MONBRDRAFT_22533.
* Lactosylceramide sulfate <=> Gangliotriaosylceramide-II3 sulfate. Gangliotriaosylceramide-II3 sulfate + H2O <=> Lactosylceramide sulfate + N-Acetyl-D-galactosamine (R12963, EC 3.2.1.52). Catalysed by hexosaminidase: MONBRDRAFT_12187, MONBRDRAFT_15452, MONBRDRAFT_18960, MONBRDRAFT_21466, MONBRDRAFT_25125, MONBRDRAFT_38414.
* Lactosylceramide <=> Lactosylceramide sulfate. Lactosylceramide sulfate + H2O <=> Lactosylceramide + Sulfate (R12961, EC 3.1.6.8). Catalysed by arylsulfatase A: MONBRDRAFT_11941, MONBRDRAFT_13963, MONBRDRAFT_23070, MONBRDRAFT_28173.
* Glutathione <=> Cys-Gly. Glutathione + H2O <=> Cys-Gly + L-Glutamate (R00494, EC 3.4.19.13). Catalysed by gamma-glutamyltranspeptidase / glutathione hydrolase: MONBRDRAFT_33978; gamma-glutamyltranspeptidase / glutathione hydrolase / leukotriene-C4 hydrolase: MONBRDRAFT_27687.
* Cys-Gly <=> Glycine + L-Cysteine. Cys-Gly + H2O <=> L-Cysteine + Glycine (R00899, EC 3.4.11.1). Catalysed by leucyl aminopeptidase: MONBRDRAFT_33034.
* Glutathione <=> (5-L-Glutamyl)-L-amino acid. Glutathione + L-Amino acid <=> Cys-Gly + (5-L-Glutamyl)-L-amino acid (R01262, EC 2.3.2.2). Catalysed by gamma-glutamyltranspeptidase / glutathione hydrolase: MONBRDRAFT_33978; gamma-glutamyltranspeptidase / glutathione hydrolase / leukotriene-C4 hydrolase: MONBRDRAFT_27687.
* Glutathione <=> R-S-Glutathione. RX + Glutathione <=> Halide + R-S-Glutathione (R03522, EC 2.5.1.18). Catalysed by glutathione S-transferase: MONBRDRAFT_31833, MONBRDRAFT_35576, MONBRDRAFT_6508.
* R-S-Glutathione <=> R-S-Cysteinylglycine. R-S-Glutathione + H2O <=> R-S-Cysteinylglycine + L-Glutamate (R03916, EC 2.3.2.2). Catalysed by gamma-glutamyltranspeptidase / glutathione hydrolase: MONBRDRAFT_33978; gamma-glutamyltranspeptidase / glutathione hydrolase / leukotriene-C4 hydrolase: MONBRDRAFT_27687.
* R-S-Cysteinylglycine <=> S-Substituted L-cysteine. R-S-Cysteinylglycine + H2O <=> S-Substituted L-cysteine + Glycine (R04951, EC 3.4.11.1). Catalysed by leucyl aminopeptidase: MONBRDRAFT_33034.
* Glutathione disulfide <=> Glutathione. 2 Glutathione + NADP+ <=> Glutathione disulfide + NADPH + H+ (R00115, EC 1.8.1.7). Catalysed by glutathione reductase (NADPH): MONBRDRAFT_38979.
* Glutathione <=> 5-Oxoproline + Cys-Gly. Glutathione <=> Cys-Gly + 5-Oxoproline (R11861, EC 4.3.2.7). Catalysed by glutathione-specific gamma-glutamylcyclotransferase: MONBRDRAFT_11658.
* Glutathione disulfide <=> Glutathione. Hydrogen peroxide + 2 Glutathione <=> Glutathione disulfide + 2 H2O (R00274, EC 1.11.1.9). Catalysed by glutathione peroxidase: MONBRDRAFT_16837.
* Glutathione disulfide <=> Glutathione. Insulin + 2 Glutathione <=> Reduced insulin + Glutathione disulfide (R02824, EC 1.8.4.2). Catalysed by protein-disulfide reductase (glutathione): MONBRDRAFT_37391.
* Glutathione disulfide <=> Glutathione. Protein dithiol + Glutathione disulfide <=> Protein disulfide + 2 Glutathione (R03915, EC 1.8.4.2). Catalysed by protein-disulfide reductase (glutathione): MONBRDRAFT_37391.
* Glutathione disulfide <=> Glutathione. 2 Glutathione + ROOH <=> Glutathione disulfide + H2O + ROH (R12578, EC 1.11.1.27). Catalysed by peroxiredoxin 6: MONBRDRAFT_17605, MONBRDRAFT_32821.
* Dolichyl diphosphate <=> Dolichyl phosphate. Dolichyl diphosphate + H2O <=> Dolichyl phosphate + Orthophosphate (R01004, EC 3.6.1.43). Catalysed by dolichyldiphosphatase: MONBRDRAFT_22862.
* Nitroalkane <=> Nitrite. Ethylnitronate + Oxygen + Reduced FMN <=> Acetaldehyde + Nitrite + FMN + H2O (R00025, EC 1.13.12.16). Catalysed by nitronate monooxygenase: MONBRDRAFT_12798.
* Peptide <=> L-Proline. Peptide + H2O <=> L-Proline + Peptide (R00135, EC 3.4.11.5). Catalysed by proline iminopeptidase: MONBRDRAFT_34243.
* ITP <=> IDP. ITP + H2O <=> IDP + Orthophosphate (R00719, EC 3.6.1.5). Catalysed by apyrase: MONBRDRAFT_28117.
* IDP <=> IMP. IDP + H2O <=> IMP + Orthophosphate (R00961, EC 3.6.1.5, 3.6.1.6). Catalysed by apyrase: MONBRDRAFT_28117; soluble calcium-activated nucleotidase 1: MONBRDRAFT_28836.
* ITP <=> IMP. ITP + H2O <=> IMP + Diphosphate (R00720, EC 3.6.1.66). Catalysed by XTP/dITP diphosphohydrolase: MONBRDRAFT_13033.
* ITP <=> IDP. ATP + IDP <=> ADP + ITP (R00722, EC 2.7.4.6). Catalysed by nucleoside-diphosphate kinase: MONBRDRAFT_15435, MONBRDRAFT_19073.
* Ethanol <=> Acetaldehyde. Ethanol + NADP+ <=> Acetaldehyde + NADPH + H+ (R00746, EC 1.1.1.2). Catalysed by alcohol dehydrogenase (NADP+): MONBRDRAFT_20622, MONBRDRAFT_32881.
* Ethanol <=> Acetaldehyde. Ethanol + NAD+ <=> Acetaldehyde + NADH + H+ (R00754, EC 1.1.1.1). Catalysed by S-(hydroxymethyl)glutathione dehydrogenase / alcohol dehydrogenase: MONBRDRAFT_20739, MONBRDRAFT_32407.
* Dolichyl phosphate D-mannose <=> GDP-mannose + Dolichyl phosphate. GDP-mannose + Dolichyl phosphate <=> GDP + Dolichyl phosphate D-mannose (R01009, EC 2.4.1.83). Catalysed by dolichol-phosphate mannosyltransferase: MONBRDRAFT_11614.
* D-Ribose <=> D-Ribose 5-phosphate. ATP + D-Ribose <=> ADP + D-Ribose 5-phosphate (R01051, EC 2.7.1.15). Catalysed by ribokinase: MONBRDRAFT_14123.
* ADP-ribose <=> D-Ribose 5-phosphate. ADP-ribose + H2O <=> AMP + D-Ribose 5-phosphate (R01054, EC 3.6.1.13). Catalysed by ADP-ribose diphosphatase: MONBRDRAFT_28618.
* 2-Oxosuccinamate <=> Oxaloacetate. 2-Oxosuccinamate + H2O <=> Oxaloacetate + Ammonia (R00348, EC 3.5.1.3). Catalysed by omega-amidase: MONBRDRAFT_14153.
* Acyl-[acyl-carrier protein] <=> trans-2,3-Dehydroacyl-[acyl-carrier protein]. Acyl-[acyl-carrier protein] + NADP+ <=> trans-2,3-Dehydroacyl-[acyl-carrier protein] + NADPH + H+ (R01404, EC 1.3.1.-). Catalysed by mitochondrial enoyl-[acyl-carrier protein] reductase / trans-2-enoyl-CoA reductase: MONBRDRAFT_1704.
* Cob(I)alamin <=> Cobamide coenzyme. ATP + Cob(I)alamin <=> Triphosphate + Cobamide coenzyme (R01492, EC 2.5.1.17). Catalysed by cob(I)alamin adenosyltransferase: MONBRDRAFT_38259.
* Deoxycytidine <=> dCMP. dCMP + H2O <=> Deoxycytidine + Orthophosphate (R01664, EC 3.1.3.5, 3.1.3.89). Catalysed by 5'-nucleotidase: MONBRDRAFT_27202; 5'-deoxynucleotidase: MONBRDRAFT_28373.
* Pyridoxal <=> Pyridoxamine. Pyridoxamine + H2O + Oxygen <=> Pyridoxal + Ammonia + Hydrogen peroxide (R01710, EC 1.4.3.5). Catalysed by pyridoxamine 5'-phosphate oxidase: MONBRDRAFT_7329.
* Pyridoxal <=> Pyridoxine. Pyridoxine + Oxygen <=> Pyridoxal + Hydrogen peroxide (R01711, EC 1.4.3.5). Catalysed by pyridoxamine 5'-phosphate oxidase: MONBRDRAFT_7329.
* (R)-S-Lactoylglutathione <=> (R)-Lactate. (R)-S-Lactoylglutathione + H2O <=> Glutathione + (R)-Lactate (R01736, EC 3.1.2.6). Catalysed by hydroxyacylglutathione hydrolase: MONBRDRAFT_2176, MONBRDRAFT_30493, MONBRDRAFT_34241.
* O-Acetyl-L-homoserine <=> L-Homoserine. Acetyl-CoA + L-Homoserine <=> CoA + O-Acetyl-L-homoserine (R01776, EC 2.3.1.31). Catalysed by homoserine O-acetyltransferase/O-succinyltransferase: MONBRDRAFT_28812.
* O-Acetyl-L-homoserine <=> L-Homocysteine. O-Acetyl-L-homoserine + Thiosulfate + Thioredoxin + H+ <=> L-Homocysteine + Sulfite + Thioredoxin disulfide + Acetate (R02026). Catalysed by cystathionine gamma-synthase: MONBRDRAFT_6768.

Name of this pathway: Metabolic pathways - Monosiga brevicollis
KEGG pathway mbr01100
